blankName (saracardoso/Metabolic_Models): Phenylalanine metabolism
Organism: Homo sapiens
6 reactions and 3 genes.

- AKG + phenylalanine <=> glutamate + phenylpyruvate in the mitochondria. Phenylalanine Transaminase, Mitochondrial (EC 2.6.1.58), encoded by GOT2 or TAT. MetaNetX MNXR102631.
- NAD+ + Phenyllactate => H+ + NADH + phenylpyruvate in the cytosol. Formation of Phenyl-Lactate (EC 1.1.1.28), no gene assigned. Closed in the default model.
- H+ + NADPH + O2 + 3-(3-Hydroxy-Phenyl)Propionate => H2O + NADP+ + 3-(3-Hydroxy-Phenyl)Propionate Hydroxy Derivative in the cytosol. Hydroxylation of 3- (3-Hydroxyphenyl)Propionate (EC 3.1.1.4), no gene assigned. PMID 11375750.
- UDP-glucuronate + 3-(3-Hydroxy-Phenyl)Propionate Hydroxy Derivative => H+ + UDP + 3-(3-Hydroxy-Phenyl)Propionate Hydroxy Derivative Glucuronide in the cytosol. Glucuronidation of 3- (3-Hydroxyphenyl)Propionate Hydroxy Derivative, no gene assigned. PMID 11375750.
- ATP + CoA + phenylacetate => AMP + PPi + phenylacetyl-CoA in the mitochondria. Phenylacetate Coenzyme A Ligase, Mitochondrial, no gene assigned. Closed in the default model.
- glycine + phenylacetyl-CoA => CoA + H+ + phenylacetylglycine in the mitochondria. Glycine-N-Acetyltransferase, encoded by GLYAT. PMID 18854818, 21591676. Rhea 27853, 27850; MetaNetX MNXR102612. Closed in the default model.